Aflatoxin biosynthesis in Clostridium botulinum BKT015925
Subsystem of Path2Models BMID000000140584, a genome-scale metabolic model of Clostridium botulinum BKT015925. It holds 1 reaction and 5 genes.
The model assigns no subsystems; reactions are grouped by the KEGG pathway of their KEGG reaction, so a group may be only a fragment of its pathway. Arrows are two-way because the pipeline did not curate directions.

- H(+) + malonyl-CoA(5-) + ADP + phosphate ⇌ acetyl-CoA(4-) + ATP + bicarbonate in the intracellular. Acetyl-CoA:carbon-dioxide ligase (ADP-forming) (EC 6.4.1.2), encoded by CbC4_0051 or CbC4_0053 or CbC4_0054 or CbC4_0055 or CbC4_1981.